One subsystem of Escherichia coli str. K-12 substr. MG1655 merged with RP_model_1_1 (brsynth/rptools), a genome-scale metabolic model of Escherichia coli K-12: 25 reactions and 42 genes.
The model file names no subsystems; reactions are grouped by the subsystem or pathway that their identifiers have in BiGG, VMH, KEGG or MetaCyc, so a group may be only a fragment of its pathway.

- H(+) + NADH + 2-oxopropanal => NAD(+) + (R)-lactaldehyde in the cytoplasm. R1CDED4D0 (EC 1.1.1.78, 1.1.1.79), encoded by GLDA_ECOLI. Rhea 24528, 24529; KEGG R02527; MetaNetX MNXR101008.
- H(+) + NADH + pyruvate <=> (R)-lactate + NAD(+) in the cytoplasm. R259D89AB (EC 1.1.1.28), encoded by DLD_ECOLI or LDHD_ECOLI. Rhea 16369, 16370; KEGG R00704; MetaNetX MNXR101037.
- H(+) + NADH + oxaloacetate <=> NAD(+) + (S)-malate in the cytoplasm. R29CE564 (EC 1.1.1.299, 1.1.1.37), encoded by MDH_ECOLI. Rhea 21432, 21433; KEGG R00342; MetaNetX MNXR101439.
- CoA + acetaldehyde + NAD(+) <=> H(+) + NADH + acetyl-CoA in the cytoplasm. R60B0BE3 (EC 1.2.1.10), encoded by ACDH_ECOLI or ADHE_ECOLI. Rhea 23288, 23289; KEGG R00228; MetaNetX MNXR95210.
- acetyl-CoA + ATP + hydrogencarbonate => H(+) + malonyl-CoA + ADP + phosphate in the cytoplasm. R1BD00C68 (EC 6.4.1.2), encoded by ACCA_ECOLI and ACCC_ECOLI and ACCD_ECOLI and BCCP_ECOLI. Rhea 11308, 11309; KEGG R00742; MetaNetX MNXR95219.
- CoA + acetoacetyl-CoA <=> 2 acetyl-CoA in the cytoplasm. R43732CB3_1 (EC 2.3.1.9), encoded by ATOB_ECOLI. Rhea 21036, 21037; KEGG R00238; MetaNetX MNXR95194.
- H2O + acetyl-CoA + glyoxylate => H(+) + CoA + (S)-malate in the cytoplasm. R59C3623B (EC 2.3.3.9), encoded by MASY_ECOLI or MASZ_ECOLI. Rhea 18181, 18182; KEGG R00472; MetaNetX MNXR101347.
- NADP(+) + (S)-malate => CO2 + pyruvate + NADPH in the cytoplasm. R376B95D9 (EC 1.1.1.40), encoded by MAO2_ECOLI. Rhea 18253, 18254; KEGG R00216; MetaNetX MNXR101443.
- H2O + pyruvate + ATP => 2 H(+) + AMP + phosphoenolpyruvate + phosphate in the cytoplasm. R269FD9C3 (EC 2.7.9.2), encoded by PPSA_ECOLI. Rhea 11364, 11365; KEGG R00199; MetaNetX MNXR103140.
- H(+) + ADP + phosphoenolpyruvate => pyruvate + ATP in the cytoplasm. RC978DBA (EC 2.7.1.40), encoded by KPYK1_ECOLI or KPYK2_ECOLI. Rhea 18157, 18158; KEGG R00200; MetaNetX MNXR103371.
- CoA + pyruvate => acetyl-CoA + formate in the cytoplasm. R9794A35C (EC 2.3.1.54), encoded by (GRCA_ECOLI and PFLA_ECOLI and PFLB_ECOLI) or (PFLA_ECOLI and PFLB_ECOLI) or (PFLA_ECOLI and TDCE_ECOLI) or (PFLC_ECOLI and PFLD_ECOLI). Rhea 11844, 11845; KEGG R00212; MetaNetX MNXR102514.
- CoA + acetyl phosphate <=> acetyl-CoA + phosphate in the cytoplasm. REA1C9317 (EC 2.3.1.8), encoded by EUTD_ECOLI or PTA_ECOLI. Rhea 19521, 19522; KEGG R00230; MetaNetX MNXR103319.
- CO2 + H2O + phosphoenolpyruvate => H(+) + oxaloacetate + phosphate in the cytoplasm. RE9BEE912 (EC 4.1.1.31), encoded by CAPP_ECOLI. Rhea 23072, 23073; KEGG R00345; MetaNetX MNXR103096.
- ATP + oxaloacetate => CO2 + ADP + phosphoenolpyruvate in the cytoplasm. RED1711AE (EC 4.1.1.49), encoded by PCKA_ECOLI. Rhea 18617, 18618; KEGG R00341; MetaNetX MNXR103099.
- H(+) + oxaloacetate => CO2 + pyruvate in the cytoplasm. RF07C7ED (EC 1.1.1.38, 1.1.1.40, 4.1.1.3), encoded by ALKH_ECOLI. Rhea 15641, 15642; KEGG R00217; MetaNetX MNXR102097.
- NAD(+) + (S)-malate => NADH + CO2 + pyruvate in the cytoplasm. R841CD691 (EC 1.1.1.38, 1.1.1.39), encoded by MAO1_ECOLI. Rhea 12653, 12654; KEGG R00214; MetaNetX MNXR101446.
- H2O + fumarate <=> (S)-malate in the cytoplasm. RED78552D (EC 4.2.1.2), encoded by FUMA_ECOLI or FUMB_ECOLI or FUMC_ECOLI. Rhea 12460, 12461; KEGG R01082; MetaNetX MNXR99705.
- H2O + acetaldehyde + NAD(+) => 2 H(+) + NADH + acetate in the cytoplasm. R65796506 (EC 1.2.1.3, 1.2.1.5), encoded by PUUC_ECOLI. Rhea 25294, 25295; KEGG R00710; MetaNetX MNXR95749.
- acetate + ATP <=> acetyl phosphate + ADP in the cytoplasm. R3E60B554 (EC 2.7.2.1, 2.7.2.15), encoded by ACKA_ECOLI or PURT_ECOLI or TDCD_ECOLI. Rhea 11352, 11353; KEGG R00315; MetaNetX MNXR95269.
- H2O + (S)-lactaldehyde + NAD(+) => 2 H(+) + NADH + (S)-lactate in the cytoplasm. RFF94E201 (EC 1.2.1.22), encoded by ALDA_ECOLI. Rhea 14277, 14278; KEGG R01446; MetaNetX MNXR101018.
- H2O + 2-oxopropanal => H(+) + (R)-lactate in the cytoplasm. R392B1EE5 (EC 4.2.1.130), no gene assigned. Rhea 27754, 27755; KEGG R09796; MetaNetX MNXR100354.
- CoA + acetoacetyl-CoA => 2 acetyl-CoA in the cytoplasm. R43732CB3_2 (EC 2.3.1.9), encoded by FADA_ECOLI or FADI_ECOLI. Rhea 21036, 21037; KEGG R00238; MetaNetX MNXR95194.
- H2O + NADP(+) + acetaldehyde => 2 H(+) + acetate + NADPH in the cytoplasm. R54100FB8 (EC 1.2.1.-, 1.2.1.4, 1.2.1.5), encoded by ALDB_ECOLI. Rhea 25298, 25299; KEGG R00711; MetaNetX MNXR95750.
- (R)-S-lactoylglutathione + H2O => H(+) + (R)-lactate + glutathione in the cytoplasm. R52301C37 (EC 3.1.2.6), encoded by GLO2_ECOLI. Rhea 25245, 25246; KEGG R01736; MetaNetX MNXR100353.
- 2-oxopropanal + glutathione => (R)-S-lactoylglutathione in the cytoplasm. RF191F672 (EC 4.4.1.5), encoded by LGUL_ECOLI. Rhea 19069, 19070; KEGG R02530; MetaNetX MNXR100355.

Genes: ACCA_ECOLI, ACCC_ECOLI, ACCD_ECOLI, BCCP_ECOLI, GLDA_ECOLI, DLD_ECOLI, LDHD_ECOLI, PPSA_ECOLI, MDH_ECOLI, MAO2_ECOLI, ACKA_ECOLI, PURT_ECOLI, TDCD_ECOLI, ATOB_ECOLI, FADA_ECOLI, FADI_ECOLI, GLO2_ECOLI, ALDB_ECOLI, MASY_ECOLI, MASZ_ECOLI, ACDH_ECOLI, ADHE_ECOLI, PUUC_ECOLI, MAO1_ECOLI, GRCA_ECOLI, PFLA_ECOLI, PFLB_ECOLI, TDCE_ECOLI, PFLC_ECOLI, PFLD_ECOLI, KPYK1_ECOLI, KPYK2_ECOLI, CAPP_ECOLI, EUTD_ECOLI, PTA_ECOLI, PCKA_ECOLI, FUMA_ECOLI, FUMB_ECOLI, FUMC_ECOLI, ALKH_ECOLI, LGUL_ECOLI, ALDA_ECOLI

Subsystem: kegg:Pyruvate metabolism